Pathway: Metabolic pathways - Labrenzia sp. CP4 (part 2 of 9)
KEGG pathway lap01100
Organism: Labrenzia sp. CP4 (Prokaryotes > Bacteria > Alphaproteobacteria > Labrenzia)
Genes are placed on KEGG's reference pathway by orthology. The organism may not use every step.
Only part of this genome's gene assignments is listed here.

Methionine biosynthesis, aspartate => homoserine => methionine (module M00017, complete in this genome)
6. From the product of step 3: L-Homoserine <=> O-Phospho-L-homoserine. ATP + L-Homoserine <=> ADP + O-Phospho-L-homoserine (R01771, EC 2.7.1.39). Catalysed by homoserine kinase type II: ACP90_22900.
7. O-Phospho-L-homoserine <=> L-Cystathionine. Reaction R13363.
8. L-Cystathionine <=> L-Homocysteine. L-Cystathionine + H2O <=> L-Homocysteine + Ammonia + Pyruvate (R01286, EC 4.4.1.13). Catalysed by cysteine-S-conjugate beta-lyase: ACP90_15595.
9. L-Homocysteine <=> L-Methionine. 5-Methyltetrahydrofolate + L-Homocysteine <=> Tetrahydrofolate + L-Methionine (R00946, EC 2.1.1.13). Catalysed by 5-methyltetrahydrofolate--homocysteine methyltransferase: ACP90_11360, ACP90_16135, ACP90_17755.

Gluconeogenesis, oxaloacetate => fructose-6P (module M00003, complete in this genome)
1. Oxaloacetate <=> Phosphoenolpyruvate. ATP + Oxaloacetate <=> ADP + Phosphoenolpyruvate + CO2 (R00341, EC 4.1.1.49). Catalysed by phosphoenolpyruvate carboxykinase (ATP): ACP90_25485.
2. Phosphoenolpyruvate <=> 2-Phospho-D-glycerate. 2-Phospho-D-glycerate <=> Phosphoenolpyruvate + H2O (R00658, EC 4.2.1.11). Catalysed by enolase 1/2/3: eno (ACP90_14780).
3. 2-Phospho-D-glycerate <=> 3-Phospho-D-glycerate (R01518, EC 5.4.2.11). Catalysed by 2,3-bisphosphoglycerate-dependent phosphoglycerate mutase: ACP90_05810, ACP90_26085.
4. 3-Phospho-D-glycerate <=> 3-Phospho-D-glyceroyl phosphate. ATP + 3-Phospho-D-glycerate <=> ADP + 3-Phospho-D-glyceroyl phosphate (R01512, EC 2.7.2.3). Catalysed by phosphoglycerate kinase: pgk (ACP90_04770).
5. 3-Phospho-D-glyceroyl phosphate <=> D-Glyceraldehyde 3-phosphate. D-Glyceraldehyde 3-phosphate + Orthophosphate + NAD+ <=> 3-Phospho-D-glyceroyl phosphate + NADH + H+ (R01061, EC 1.2.1.12). Catalysed by glyceraldehyde 3-phosphate dehydrogenase (phosphorylating): gapA (ACP90_04785), ACP90_07645, ACP90_23550.
6. D-Glyceraldehyde 3-phosphate <=> Glycerone phosphate (R01015, EC 5.3.1.1). Catalysed by triosephosphate isomerase (TIM): ACP90_14250.
7. Glycerone phosphate + D-Glyceraldehyde 3-phosphate <=> D-Fructose 1,6-bisphosphate. D-Fructose 1,6-bisphosphate <=> Glycerone phosphate + D-Glyceraldehyde 3-phosphate (R01068, EC 4.1.2.13). Catalysed by fructose-bisphosphate aldolase, class II: ACP90_04760.
8. D-Fructose 1,6-bisphosphate <=> D-Fructose 6-phosphate. D-Fructose 1,6-bisphosphate + H2O <=> D-Fructose 6-phosphate + Orthophosphate (R00762, EC 3.1.3.11). Catalysed by fructose-1,6-bisphosphatase II / sedoheptulose-1,7-bisphosphatase: glpX (ACP90_16025).

PreQ1 biosynthesis, GTP => 7-Aminomethyl-7-deazaguanine (module M00988, complete in this genome)
1. GTP <=> Formamidopyrimidine nucleoside triphosphate. Reaction R00428 (ACP90_12255), as in step 1 of module M00126.
2. Formamidopyrimidine nucleoside triphosphate <=> 2,5-Diaminopyrimidine nucleoside triphosphate. Reaction R05046 (ACP90_12255), as in step 2 of module M00126.
3. 2,5-Diaminopyrimidine nucleoside triphosphate <=> 2,5-Diamino-6-(5'-triphosphoryl-3',4'-trihydroxy-2'-oxopentyl)-amino-4-oxopyrimidine. Reaction R05048 (ACP90_12255), as in step 3 of module M00126.
4. 2,5-Diamino-6-(5'-triphosphoryl-3',4'-trihydroxy-2'-oxopentyl)-amino-4-oxopyrimidine <=> 7,8-Dihydroneopterin 3'-triphosphate. Reaction R04639 (ACP90_12255), as in step 4 of module M00126.
5. 7,8-Dihydroneopterin 3'-triphosphate <=> 6-Carboxy-5,6,7,8-tetrahydropterin. 7,8-Dihydroneopterin 3'-triphosphate + H2O <=> 6-Carboxy-5,6,7,8-tetrahydropterin + Acetaldehyde + Triphosphate (R09959, EC 4.1.2.50). Catalysed by 6-pyruvoyltetrahydropterin/6-carboxytetrahydropterin synthase: ACP90_02340.
6. 6-Carboxy-5,6,7,8-tetrahydropterin <=> 7-Carboxy-7-carbaguanine. 6-Carboxy-5,6,7,8-tetrahydropterin <=> 7-Carboxy-7-carbaguanine + Ammonia (R10002, EC 4.3.99.3). Catalysed by 7-carboxy-7-deazaguanine synthase: ACP90_02335.
7. 7-Carboxy-7-carbaguanine <=> 7-Cyano-7-carbaguanine. 2 ATP + Ammonia + 7-Carboxy-7-carbaguanine <=> 2 AMP + 2 Diphosphate + 7-Cyano-7-carbaguanine (R09978, EC 6.3.4.20). Catalysed by 7-cyano-7-deazaguanine synthase: ACP90_02345.
8. 7-Cyano-7-carbaguanine <=> 7-Aminomethyl-7-carbaguanine. 7-Aminomethyl-7-carbaguanine + 2 NADP+ <=> 7-Cyano-7-carbaguanine + 2 NADPH + 2 H+ (R07605, EC 1.7.1.13). Catalysed by 7-cyano-7-deazaguanine reductase: ACP90_02325.

Shikimate pathway, phosphoenolpyruvate + erythrose-4P => chorismate (module M00022, complete in this genome)
1. Phosphoenolpyruvate + D-Erythrose 4-phosphate <=> 2-Dehydro-3-deoxy-D-arabino-heptonate 7-phosphate. Phosphoenolpyruvate + D-Erythrose 4-phosphate + H2O <=> 2-Dehydro-3-deoxy-D-arabino-heptonate 7-phosphate + Orthophosphate (R01826, EC 2.5.1.54). Catalysed by 3-deoxy-7-phosphoheptulonate synthase: ACP90_17540.
2. 2-Dehydro-3-deoxy-D-arabino-heptonate 7-phosphate <=> 3-Dehydroquinate. 2-Dehydro-3-deoxy-D-arabino-heptonate 7-phosphate <=> 3-Dehydroquinate + Orthophosphate (R03083, EC 4.2.3.4). Catalysed by 3-dehydroquinate synthase: ACP90_02540.
3. 3-Dehydroquinate <=> 3-Dehydroshikimate. 3-Dehydroquinate <=> 3-Dehydroshikimate + H2O (R03084, EC 4.2.1.10). Catalysed by 3-dehydroquinate dehydratase II: ACP90_21420.
4. 3-Dehydroshikimate <=> Shikimate. Shikimate + NADP+ <=> 3-Dehydroshikimate + NADPH + H+ (R02413, EC 1.1.1.25). Catalysed by shikimate dehydrogenase: ACP90_00805.
5. Shikimate <=> Shikimate 3-phosphate. ATP + Shikimate <=> ADP + Shikimate 3-phosphate (R02412, EC 2.7.1.71). Catalysed by shikimate kinase: ACP90_02535.
6. Shikimate 3-phosphate <=> 5-O-(1-Carboxyvinyl)-3-phosphoshikimate. Phosphoenolpyruvate + Shikimate 3-phosphate <=> Orthophosphate + 5-O-(1-Carboxyvinyl)-3-phosphoshikimate (R03460, EC 2.5.1.19). Catalysed by 3-phosphoshikimate 1-carboxyvinyltransferase: ACP90_25305.
7. 5-O-(1-Carboxyvinyl)-3-phosphoshikimate <=> Chorismate. 5-O-(1-Carboxyvinyl)-3-phosphoshikimate <=> Chorismate + Orthophosphate (R01714, EC 4.2.3.5). Catalysed by chorismate synthase: ACP90_22215.

NAD biosynthesis, aspartate => quinolinate => NAD (module M00115, complete in this genome)
1. L-Aspartate <=> Iminoaspartate. L-Aspartate + Oxygen <=> Iminoaspartate + Hydrogen peroxide (R00481, EC 1.4.3.16). Catalysed by L-aspartate oxidase: ACP90_22555. Alternatively: L-Aspartate + NAD+ <=> Iminoaspartate + NADH + H+ (R07410, EC 1.4.1.21). Catalysed by aspartate dehydrogenase: ACP90_08605. Alternatively: L-Aspartate + NADP+ <=> Iminoaspartate + NADPH + H+ (R07407, EC 1.4.1.21). Catalysed by aspartate dehydrogenase: ACP90_08605.
2. Iminoaspartate <=> Quinolinate. Quinolinate + 2 H2O + Orthophosphate <=> Iminoaspartate + Glycerone phosphate (R04292, EC 2.5.1.72). Catalysed by quinolinate synthase: ACP90_22560.
3. Quinolinate <=> Nicotinate D-ribonucleotide. Nicotinate D-ribonucleotide + Diphosphate + CO2 <=> Quinolinate + 5-Phospho-alpha-D-ribose 1-diphosphate (R03348, EC 2.4.2.19). Catalysed by nicotinate-nucleotide pyrophosphorylase (carboxylating): ACP90_22550.
4. Nicotinate D-ribonucleotide <=> Deamino-NAD+. ATP + Nicotinate D-ribonucleotide <=> Diphosphate + Deamino-NAD+ (R03005, EC 2.7.7.1, 2.7.7.18). Catalysed by nicotinate-nucleotide adenylyltransferase: ACP90_21150; bifunctional NMN adenylyltransferase/nudix hydrolase: ACP90_17675.
5. Deamino-NAD+ <=> NAD+. ATP + Deamino-NAD+ + Ammonia <=> AMP + Diphosphate + NAD+ (R00189, EC 6.3.1.5). Catalysed by NAD+ synthase: ACP90_17530.

UDP-MurNAc biosynthesis, Fru-6P => UDP-MurNAc (module M00995, complete in this genome)
1. D-Fructose 6-phosphate <=> D-Glucosamine 6-phosphate. L-Glutamine + D-Fructose 6-phosphate <=> L-Glutamate + D-Glucosamine 6-phosphate (R00768, EC 2.6.1.16). Catalysed by glutamine---fructose-6-phosphate transaminase (isomerizing): ACP90_14310, ACP90_15395.
2. D-Glucosamine 6-phosphate <=> alpha-D-Glucosamine 1-phosphate. alpha-D-Glucosamine 1-phosphate <=> D-Glucosamine 6-phosphate (R02060, EC 5.4.2.10). Catalysed by phosphoglucosamine mutase: glmM (ACP90_04905).
3. alpha-D-Glucosamine 1-phosphate <=> N-Acetyl-alpha-D-glucosamine 1-phosphate. Acetyl-CoA + alpha-D-Glucosamine 1-phosphate <=> CoA + N-Acetyl-alpha-D-glucosamine 1-phosphate (R05332, EC 2.3.1.157). Catalysed by bifunctional UDP-N-acetylglucosamine pyrophosphorylase / glucosamine-1-phosphate N-acetyltransferase: glmU (ACP90_14305).
4. N-Acetyl-alpha-D-glucosamine 1-phosphate <=> UDP-N-acetyl-alpha-D-glucosamine. UTP + N-Acetyl-alpha-D-glucosamine 1-phosphate <=> Diphosphate + UDP-N-acetyl-alpha-D-glucosamine (R00416, EC 2.7.7.23). Catalysed by bifunctional UDP-N-acetylglucosamine pyrophosphorylase / glucosamine-1-phosphate N-acetyltransferase: glmU.
5. UDP-N-acetyl-alpha-D-glucosamine <=> UDP-N-acetyl-3-(1-carboxyvinyl)-D-glucosamine. Phosphoenolpyruvate + UDP-N-acetyl-alpha-D-glucosamine <=> UDP-N-acetyl-3-(1-carboxyvinyl)-D-glucosamine + Orthophosphate (R00660, EC 2.5.1.7). Catalysed by UDP-N-acetylglucosamine 1-carboxyvinyltransferase: ACP90_20355.
6. UDP-N-acetyl-3-(1-carboxyvinyl)-D-glucosamine <=> UDP-N-acetylmuramate. UDP-N-acetylmuramate + NAD+ <=> UDP-N-acetyl-3-(1-carboxyvinyl)-D-glucosamine + NADH + H+ (R03191, EC 1.3.1.98). Catalysed by UDP-N-acetylmuramate dehydrogenase: ACP90_09300. Alternatively: UDP-N-acetylmuramate + NADP+ <=> UDP-N-acetyl-3-(1-carboxyvinyl)-D-glucosamine + NADPH + H+ (R03192, EC 1.3.1.98). Catalysed by UDP-N-acetylmuramate dehydrogenase: ACP90_09300.

Tryptophan biosynthesis, chorismate => tryptophan (module M00023, complete in this genome)
1. Chorismate <=> Anthranilate. Chorismate + Ammonia <=> Anthranilate + Pyruvate + H2O (R00985, EC 4.1.3.27). Catalysed by anthranilate synthase: ACP90_16670. Alternatively: Chorismate + L-Glutamine <=> Anthranilate + Pyruvate + L-Glutamate (R00986, EC 4.1.3.27). Catalysed by anthranilate synthase: ACP90_16670.
2. Anthranilate <=> N-(5-Phospho-D-ribosyl)anthranilate. N-(5-Phospho-D-ribosyl)anthranilate + Diphosphate <=> Anthranilate + 5-Phospho-alpha-D-ribose 1-diphosphate (R01073, EC 2.4.2.18). Catalysed by anthranilate phosphoribosyltransferase: ACP90_14240.
3. N-(5-Phospho-D-ribosyl)anthranilate <=> 1-(2-Carboxyphenylamino)-1-deoxy-D-ribulose 5-phosphate (R03509, EC 5.3.1.24). Catalysed by phosphoribosylanthranilate isomerase: ACP90_00720.
4. 1-(2-Carboxyphenylamino)-1-deoxy-D-ribulose 5-phosphate <=> Indoleglycerol phosphate. 1-(2-Carboxyphenylamino)-1-deoxy-D-ribulose 5-phosphate <=> Indoleglycerol phosphate + CO2 + H2O (R03508, EC 4.1.1.48). Catalysed by indole-3-glycerol phosphate synthase: ACP90_14235.
5. Indoleglycerol phosphate <=> L-Tryptophan. L-Serine + Indoleglycerol phosphate <=> L-Tryptophan + D-Glyceraldehyde 3-phosphate + H2O (R02722, EC 4.2.1.20). Catalysed by tryptophan synthase alpha chain: trpA (ACP90_00700); tryptophan synthase beta chain: ACP90_00715.

Ornithine biosynthesis, glutamate => ornithine (module M00028, complete in this genome)
1. L-Glutamate <=> N-Acetyl-L-glutamate. Acetyl-CoA + L-Glutamate <=> CoA + N-Acetyl-L-glutamate (R00259, EC 2.3.1.1). Catalysed by glutamate N-acetyltransferase / amino-acid N-acetyltransferase: ACP90_03405.
2. N-Acetyl-L-glutamate <=> N-Acetyl-L-glutamate 5-phosphate. ATP + N-Acetyl-L-glutamate <=> ADP + N-Acetyl-L-glutamate 5-phosphate (R02649, EC 2.7.2.8). Catalysed by acetylglutamate kinase: ACP90_24125.
3. N-Acetyl-L-glutamate 5-phosphate <=> N-Acetyl-L-glutamate 5-semialdehyde. N-Acetyl-L-glutamate 5-semialdehyde + Orthophosphate + NADP+ <=> N-Acetyl-L-glutamate 5-phosphate + NADPH + H+ (R03443, EC 1.2.1.38). Catalysed by N-acetyl-gamma-glutamyl-phosphate reductase: ACP90_01355.
4. N-Acetyl-L-glutamate 5-semialdehyde <=> N-Acetylornithine. N-Acetylornithine + 2-Oxoglutarate <=> N-Acetyl-L-glutamate 5-semialdehyde + L-Glutamate (R02283, EC 2.6.1.11). Catalysed by acetylornithine/N-succinyldiaminopimelate aminotransferase: ACP90_21925.
5. N-Acetylornithine <=> L-Ornithine. N-Acetylornithine + H2O <=> Acetate + L-Ornithine (R00669, EC 3.5.1.16). Catalysed by acetylornithine deacetylase: ACP90_00100, ACP90_08890, ACP90_14945, ACP90_21405. Alternatively: N-Acetylornithine + L-Glutamate <=> L-Ornithine + N-Acetyl-L-glutamate (R02282, EC 2.3.1.35). Catalysed by glutamate N-acetyltransferase / amino-acid N-acetyltransferase: ACP90_03405.

Pyrimidine degradation, uracil => beta-alanine, thymine => 3-aminoisobutanoate (module M00046, complete in this genome)
1. Uracil <=> 5,6-Dihydrouracil. 5,6-Dihydrouracil + NAD+ <=> Uracil + NADH + H+ (R00977, EC 1.3.1.1). Catalysed by dihydropyrimidine dehydrogenase (NAD+) subunit PreT: ACP90_26945; dihydropyrimidine dehydrogenase (NAD+) subunit PreA: ACP90_26950.
2. 5,6-Dihydrouracil <=> 3-Ureidopropionate. 5,6-Dihydrouracil + H2O <=> 3-Ureidopropionate (R02269, EC 3.5.2.2). Catalysed by dihydropyrimidinase: ACP90_06975, ACP90_14490.
3. 3-Ureidopropionate <=> beta-Alanine. 3-Ureidopropionate + H2O <=> beta-Alanine + CO2 + Ammonia (R00905, EC 3.5.1.6). Catalysed by beta-ureidopropionase / N-carbamoyl-L-amino-acid hydrolase: ACP90_12505, ACP90_14500.
4. New starting compound: Thymine <=> (R)-5,6-Dihydrothymine. (R)-5,6-Dihydrothymine + NAD+ <=> Thymine + NADH + H+ (R11026, EC 1.3.1.1). Catalysed by dihydropyrimidine dehydrogenase (NAD+) subunit PreT: ACP90_26945; dihydropyrimidine dehydrogenase (NAD+) subunit PreA: ACP90_26950.
5. (R)-5,6-Dihydrothymine <=> (R)-3-Ureidoisobutyrate. (R)-5,6-Dihydrothymine + H2O <=> (R)-3-Ureidoisobutyrate (R03055, EC 3.5.2.2). Catalysed by dihydropyrimidinase: ACP90_06975, ACP90_14490.
6. (R)-3-Ureidoisobutyrate <=> (R)-3-Amino-2-methylpropanoate. (R)-3-Ureidoisobutyrate + H2O <=> (R)-3-Amino-2-methylpropanoate + CO2 + Ammonia (R04666, EC 3.5.1.6). Catalysed by beta-ureidopropionase / N-carbamoyl-L-amino-acid hydrolase: ACP90_12505, ACP90_14500.

Adenine ribonucleotide degradation, AMP => Urate (module M00958, complete in this genome)
1. AMP <=> IMP. Reaction R00181.
2. IMP <=> Inosine. IMP + H2O <=> Inosine + Orthophosphate (R01126, EC 3.1.3.5). Catalysed by 5'/3'-nucleotidase: ACP90_15125; 5'-nucleotidase / UDP-sugar diphosphatase: ACP90_20300.
3. From the substrate of step 1: AMP <=> Adenosine. AMP + H2O <=> Adenosine + Orthophosphate (R00183, EC 3.1.3.5). Catalysed by 5'/3'-nucleotidase: ACP90_15125; 5'-nucleotidase / UDP-sugar diphosphatase: ACP90_20300.
4. Adenosine <=> Inosine. Adenosine + H2O <=> Inosine + Ammonia (R01560, EC 3.5.4.4). Catalysed by adenosine deaminase: ACP90_24445; purine-nucleoside/S-methyl-5'-thioadenosine phosphorylase / adenosine deaminase: ACP90_07405.
5. Inosine <=> Hypoxanthine. Inosine + Orthophosphate <=> Hypoxanthine + alpha-D-Ribose 1-phosphate (R01863, EC 2.4.2.1). Catalysed by purine-nucleoside phosphorylase: ACP90_24465; purine-nucleoside/S-methyl-5'-thioadenosine phosphorylase / adenosine deaminase: ACP90_07405.
6. Hypoxanthine <=> Xanthine. Hypoxanthine + NAD+ + H2O <=> Xanthine + NADH + H+ (R01768, EC 1.17.1.4). Catalysed by xanthine dehydrogenase small subunit: ACP90_14700, ACP90_27155; xanthine dehydrogenase large subunit: ACP90_14695, ACP90_27160.
7. Xanthine <=> Urate. Xanthine + NAD+ + H2O <=> Urate + NADH + H+ (R02103, EC 1.17.1.4). Catalysed by xanthine dehydrogenase small subunit: ACP90_14700, ACP90_27155; xanthine dehydrogenase large subunit: ACP90_14695, ACP90_27160.

Guanine ribonucleotide biosynthesis, IMP => GDP,GTP (module M00050, complete in this genome)
1. IMP <=> Xanthosine 5'-phosphate. IMP + NAD+ + H2O <=> Xanthosine 5'-phosphate + NADH + H+ (R01130, EC 1.1.1.205). Catalysed by IMP dehydrogenase: ACP90_14890.
2. Xanthosine 5'-phosphate <=> GMP. ATP + Xanthosine 5'-phosphate + Ammonia <=> AMP + Diphosphate + GMP (R01230, EC 6.3.5.2). Catalysed by GMP synthase (glutamine-hydrolysing): ACP90_01655, guaA (ACP90_14875), ACP90_23415. Alternatively: ATP + Xanthosine 5'-phosphate + L-Glutamine + H2O <=> AMP + Diphosphate + GMP + L-Glutamate (R01231, EC 6.3.5.2). Catalysed by GMP synthase (glutamine-hydrolysing): ACP90_01655, guaA, ACP90_23415.
3. GMP <=> GDP. ATP + GMP <=> ADP + GDP (R00332, EC 2.7.4.8). Catalysed by guanylate kinase: ACP90_17225.
4. GDP <=> GTP. ATP + GDP <=> ADP + GTP (R00330, EC 2.7.4.6). Catalysed by nucleoside-diphosphate kinase: ndk (ACP90_17140).

Pyrimidine ribonucleotide biosynthesis, UMP => UDP/UTP,CDP/CTP (module M00052, complete in this genome)
1. UMP <=> UDP. ATP + UMP <=> ADP + UDP (R00158, EC 2.7.4.22). Catalysed by uridylate kinase: pyrH (ACP90_13840).
2. UDP <=> UTP. ATP + UDP <=> ADP + UTP (R00156, EC 2.7.4.6). Catalysed by nucleoside-diphosphate kinase: ndk.
3. UTP <=> CTP. ATP + UTP + Ammonia <=> ADP + Orthophosphate + CTP (R00571, EC 6.3.4.2). Catalysed by CTP synthase: ACP90_14260. Alternatively: ATP + UTP + L-Glutamine + H2O <=> ADP + Orthophosphate + CTP + L-Glutamate (R00573, EC 6.3.4.2). Catalysed by CTP synthase: ACP90_14260.
4. CTP <=> CDP. ATP + CDP <=> ADP + CTP (R00570, EC 2.7.4.6). Catalysed by nucleoside-diphosphate kinase: ndk.

Glucuronate degradation, glucuronate => pyruvate + glyceraldehyde-3P (module M00061, complete in this genome)
1. D-Glucuronate <=> D-Fructuronate (R01482, EC 5.3.1.12). Catalysed by glucuronate isomerase: ACP90_06635.
2. D-Fructuronate <=> D-Mannonate. D-Mannonate + NAD+ <=> D-Fructuronate + NADH + H+ (R02454, EC 1.1.1.57). Catalysed by fructuronate reductase: ACP90_03860, ACP90_06600.
3. D-Mannonate <=> 2-Dehydro-3-deoxy-D-gluconate. D-Mannonate <=> 2-Dehydro-3-deoxy-D-gluconate + H2O (R05606, EC 4.2.1.8). Catalysed by mannonate dehydratase: ACP90_03895, ACP90_06595.
4. 2-Dehydro-3-deoxy-D-gluconate <=> 2-Dehydro-3-deoxy-6-phospho-D-gluconate. ATP + 2-Dehydro-3-deoxy-D-gluconate <=> ADP + 2-Dehydro-3-deoxy-6-phospho-D-gluconate (R01541, EC 2.7.1.45). Catalysed by 2-dehydro-3-deoxygluconokinase: ACP90_01850, ACP90_05380, ACP90_06645.
5. 2-Dehydro-3-deoxy-6-phospho-D-gluconate <=> Pyruvate + D-Glyceraldehyde 3-phosphate. 2-Dehydro-3-deoxy-6-phospho-D-gluconate <=> D-Glyceraldehyde 3-phosphate + Pyruvate (R05605, EC 4.1.2.14). Catalysed by 2-dehydro-3-deoxyphosphogluconate aldolase / (4S)-4-hydroxy-2-oxoglutarate aldolase: ACP90_09915.

Histidine degradation, histidine => N-formiminoglutamate => glutamate (module M00045, complete in this genome)
1. L-Histidine <=> Urocanate. L-Histidine <=> Urocanate + Ammonia (R01168, EC 4.3.1.3). Catalysed by histidine ammonia-lyase: ACP90_06010.
2. Urocanate <=> 4-Imidazolone-5-propanoate. 4-Imidazolone-5-propanoate <=> Urocanate + H2O (R02914, EC 4.2.1.49). Catalysed by urocanate hydratase: ACP90_06000.
3. 4-Imidazolone-5-propanoate <=> N-Formimino-L-glutamate. 4-Imidazolone-5-propanoate + H2O <=> N-Formimino-L-glutamate (R02288, EC 3.5.2.7). Catalysed by imidazolonepropionase: ACP90_06015.
4. N-Formimino-L-glutamate <=> N-Formyl-L-glutamate. N-Formimino-L-glutamate + H2O <=> N-Formyl-L-glutamate + Ammonia (R02286, EC 3.5.3.13). Catalysed by formimidoylglutamate deiminase: ACP90_06020.
5. N-Formyl-L-glutamate <=> L-Glutamate. N-Formyl-L-glutamate + H2O <=> Formate + L-Glutamate (R00525, EC 3.5.1.68). Catalysed by N-formylglutamate deformylase: ACP90_06005, ACP90_26785.

Pentose phosphate pathway, non-oxidative phase, fructose-6P => ribose-5P (module M00007, complete in this genome)
1. D-Fructose 6-phosphate + D-Glyceraldehyde 3-phosphate <=> D-Erythrose 4-phosphate + D-Xylulose 5-phosphate (R01067, EC 2.2.1.1). Catalysed by transketolase: ACP90_04790.
2. D-Erythrose 4-phosphate + D-Fructose 6-phosphate <=> Sedoheptulose 7-phosphate + D-Glyceraldehyde 3-phosphate. Sedoheptulose 7-phosphate + D-Glyceraldehyde 3-phosphate <=> D-Erythrose 4-phosphate + D-Fructose 6-phosphate (R08575, EC 2.2.1.2). Catalysed by transaldolase: ACP90_03675, ACP90_25560.
3. Sedoheptulose 7-phosphate + D-Glyceraldehyde 3-phosphate <=> D-Ribose 5-phosphate + D-Xylulose 5-phosphate (R01641, EC 2.2.1.1). Catalysed by transketolase: ACP90_04790.
4. D-Xylulose 5-phosphate <=> D-Ribulose 5-phosphate. D-Ribulose 5-phosphate <=> D-Xylulose 5-phosphate (R01529, EC 5.1.3.1). Catalysed by ribulose-phosphate 3-epimerase: ACP90_11275.
5. D-Ribulose 5-phosphate <=> D-Ribose 5-phosphate. D-Ribose 5-phosphate <=> D-Ribulose 5-phosphate (R01056, EC 5.3.1.6). Catalysed by ribose 5-phosphate isomerase A: ACP90_17580.

Coenzyme A biosynthesis, pantothenate => CoA (module M00120, complete in this genome)
1. Pantothenate <=> D-4'-Phosphopantothenate. ATP + Pantothenate <=> ADP + D-4'-Phosphopantothenate (R03018, EC 2.7.1.33). Catalysed by type I pantothenate kinase: ACP90_00610.
2. D-4'-Phosphopantothenate <=> (R)-4'-Phosphopantothenoyl-L-cysteine. CTP + D-4'-Phosphopantothenate + L-Cysteine <=> CMP + Diphosphate + (R)-4'-Phosphopantothenoyl-L-cysteine (R04231, EC 6.3.2.5). Catalysed by phosphopantothenoylcysteine decarboxylase / phosphopantothenate---cysteine ligase: ACP90_00290.
3. (R)-4'-Phosphopantothenoyl-L-cysteine <=> Pantetheine 4'-phosphate. (R)-4'-Phosphopantothenoyl-L-cysteine <=> Pantetheine 4'-phosphate + CO2 (R03269, EC 4.1.1.36). Catalysed by phosphopantothenoylcysteine decarboxylase / phosphopantothenate---cysteine ligase: ACP90_00290.
4. Pantetheine 4'-phosphate <=> Dephospho-CoA. ATP + Pantetheine 4'-phosphate <=> Diphosphate + Dephospho-CoA (R03035, EC 2.7.7.3). Catalysed by pantetheine-phosphate adenylyltransferase: ACP90_14825.
5. Dephospho-CoA <=> CoA. ATP + Dephospho-CoA <=> ADP + CoA (R00130, EC 2.7.1.24). Catalysed by dephospho-CoA kinase: ACP90_00800.

Galactonate degradation, De Ley-Doudoroff pathway, galactonate => glycerate-3P (module M00552, complete in this genome)
1. D-Galactonate <=> 2-Dehydro-3-deoxy-D-galactonate. D-Galactonate <=> 2-Dehydro-3-deoxy-D-galactonate + H2O (R03033, EC 4.2.1.6). Catalysed by galactonate dehydratase: ACP90_22075, ACP90_24225.
2. 2-Dehydro-3-deoxy-D-galactonate <=> 2-Dehydro-3-deoxy-6-phospho-D-galactonate. ATP + 2-Dehydro-3-deoxy-D-galactonate <=> ADP + 2-Dehydro-3-deoxy-6-phospho-D-galactonate (R03387, EC 2.7.1.58). Catalysed by 2-dehydro-3-deoxygalactonokinase: ACP90_05470.
3. 2-Dehydro-3-deoxy-6-phospho-D-galactonate <=> D-Glyceraldehyde 3-phosphate. 2-Dehydro-3-deoxy-6-phospho-D-galactonate <=> Pyruvate + D-Glyceraldehyde 3-phosphate (R01064, EC 4.1.2.21). Catalysed by 2-dehydro-3-deoxyphosphogalactonate aldolase: ACP90_05465.
4. D-Glyceraldehyde 3-phosphate <=> 3-Phospho-D-glyceroyl phosphate. Reaction R01061 (gapA, ACP90_07645, ACP90_23550), as in step 5 of module M00003.
5. 3-Phospho-D-glyceroyl phosphate <=> 3-Phospho-D-glycerate. Reaction R01512 (pgk), as in step 4 of module M00003.

Molybdenum cofactor biosynthesis, GTP => molybdenum cofactor (module M00880, complete in this genome)
1. GTP <=> (8S)-3',8-Cyclo-7,8-dihydroguanosine 5'-triphosphate. GTP + S-Adenosyl-L-methionine + Reduced acceptor <=> (8S)-3',8-Cyclo-7,8-dihydroguanosine 5'-triphosphate + 5'-Deoxyadenosine + L-Methionine + Acceptor (R09394, EC 4.1.99.22). Catalysed by GTP 3',8-cyclase: ACP90_16280.
2. (8S)-3',8-Cyclo-7,8-dihydroguanosine 5'-triphosphate <=> Precursor Z. (8S)-3',8-Cyclo-7,8-dihydroguanosine 5'-triphosphate + H2O <=> Precursor Z + Diphosphate (R11372, EC 4.6.1.17). Catalysed by cyclic pyranopterin monophosphate synthase: moaC (ACP90_14230).
3. Precursor Z <=> Molybdopterin. Precursor Z + 2 Thiocarboxy-[sulfur-carrier protein] <=> Molybdopterin + 2 Sulfur-carrier protein (R09395, EC 2.8.1.12). Catalysed by molybdopterin synthase catalytic subunit: ACP90_07490.
4. Molybdopterin <=> Adenylated molybdopterin. ATP + Molybdopterin <=> Diphosphate + Adenylated molybdopterin (R09726, EC 2.7.7.75). Catalysed by molybdopterin adenylyltransferase: ACP90_22670.
5. Adenylated molybdopterin <=> Molybdoenzyme molybdenum cofactor. Adenylated molybdopterin + Molybdate <=> Molybdoenzyme molybdenum cofactor + AMP + H2O (R09735, EC 2.10.1.1). Catalysed by molybdopterin molybdotransferase: ACP90_14225, ACP90_16330.

Adenine ribonucleotide biosynthesis, IMP => ADP,ATP (module M00049, complete in this genome)
1. IMP <=> N6-(1,2-Dicarboxyethyl)-AMP. GTP + IMP + L-Aspartate <=> GDP + Orthophosphate + N6-(1,2-Dicarboxyethyl)-AMP (R01135, EC 6.3.4.4). Catalysed by adenylosuccinate synthase: ACP90_04935.
2. N6-(1,2-Dicarboxyethyl)-AMP <=> AMP. N6-(1,2-Dicarboxyethyl)-AMP <=> Fumarate + AMP (R01083, EC 4.3.2.2). Catalysed by adenylosuccinate lyase: ACP90_11255.
3. AMP <=> ADP. ATP + AMP <=> 2 ADP (R00127, EC 2.7.4.3). Catalysed by adenylate kinase: ACP90_12765.
4. ADP <=> ATP. ATP + NDP <=> ADP + Nucleoside triphosphate (R00331, EC 2.7.4.6). Catalysed by nucleoside-diphosphate kinase: ndk.

C1-unit interconversion, prokaryotes (module M00140, complete in this genome)
1. Tetrahydrofolate <=> 5,10-Methylenetetrahydrofolate. 5,10-Methylenetetrahydrofolate + Glycine + H2O <=> Tetrahydrofolate + L-Serine (R00945, EC 2.1.2.1). Catalysed by glycine hydroxymethyltransferase: glyA (ACP90_18020), ACP90_21490.
2. 5,10-Methylenetetrahydrofolate <=> 5,10-Methenyltetrahydrofolate. 5,10-Methylenetetrahydrofolate + NADP+ <=> 5,10-Methenyltetrahydrofolate + NADPH (R01220, EC 1.5.1.5). Catalysed by methylenetetrahydrofolate dehydrogenase (NADP+) / methenyltetrahydrofolate cyclohydrolase: ACP90_16185.
3. 5,10-Methenyltetrahydrofolate <=> 10-Formyltetrahydrofolate. 5,10-Methenyltetrahydrofolate + H2O <=> 10-Formyltetrahydrofolate + H+ (R01655, EC 3.5.4.9). Catalysed by methylenetetrahydrofolate dehydrogenase (NADP+) / methenyltetrahydrofolate cyclohydrolase: ACP90_16185.
4. 10-Formyltetrahydrofolate <=> Tetrahydrofolate. Tetrahydrofolate + Formate + ATP <=> ADP + Orthophosphate + 10-Formyltetrahydrofolate (R00943, EC 6.3.4.3). Catalysed by formate--tetrahydrofolate ligase: ACP90_17720.

Glycine cleavage system (module M00621, complete in this genome)
1. Glycine + Lipoylprotein <=> [Protein]-S8-aminomethyldihydrolipoyllysine + CO2 (R03425, EC 1.4.4.2). Catalysed by glycine cleavage system P protein (glycine dehydrogenase) subunit 1: ACP90_22870; glycine cleavage system P protein (glycine dehydrogenase) subunit 2: ACP90_22865.
2. [Protein]-S8-aminomethyldihydrolipoyllysine + Tetrahydrofolate <=> Dihydrolipoylprotein + 5,10-Methylenetetrahydrofolate + Ammonia (R04125, EC 2.1.2.10). Catalysed by glycine cleavage system T protein (aminomethyltransferase): gcvT (ACP90_22885).
3. Dihydrolipoylprotein <=> Lipoylprotein. Dihydrolipoylprotein + NAD+ <=> Lipoylprotein + NADH + H+ (R03815, EC 1.8.1.4). Catalysed by dihydrolipoyl dehydrogenase: ACP90_14370, ACP90_25605.
4. From the substrate of step 2: Glycine + Tetrahydrofolate <=> Ammonia + 5,10-Methylenetetrahydrofolate. Glycine + Tetrahydrofolate + NAD+ <=> 5,10-Methylenetetrahydrofolate + Ammonia + CO2 + NADH + H+ (R01221, EC 1.4.1.27). Catalysed by glycine cleavage system P protein (glycine dehydrogenase) subunit 1: ACP90_22870; glycine cleavage system P protein (glycine dehydrogenase) subunit 2: ACP90_22865; dihydrolipoyl dehydrogenase: ACP90_14370, ACP90_25605; glycine cleavage system T protein (aminomethyltransferase): gcvT; glycine cleavage system H protein: ACP90_22880.

Leucine biosynthesis, 2-oxoisovalerate => 2-oxoisocaproate (module M00432, complete in this genome)
1. 3-Methyl-2-oxobutanoic acid + Acetyl-CoA <=> alpha-Isopropylmalate. alpha-Isopropylmalate + CoA <=> Acetyl-CoA + 3-Methyl-2-oxobutanoic acid + H2O (R01213, EC 2.3.3.13). Catalysed by 2-isopropylmalate synthase: ACP90_09520, ACP90_17460.
2. alpha-Isopropylmalate => (2R,3S)-3-Isopropylmalate. alpha-Isopropylmalate <=> 2-Isopropylmaleate + H2O (R03968, EC 4.2.1.33). Catalysed by 3-isopropylmalate/(R)-2-methylmalate dehydratase large subunit: ACP90_00965; 3-isopropylmalate/(R)-2-methylmalate dehydratase small subunit: ACP90_01360. Then: (2R,3S)-3-Isopropylmalate <=> 2-Isopropylmaleate + H2O (R04001, EC 4.2.1.33). Catalysed by 3-isopropylmalate/(R)-2-methylmalate dehydratase large subunit: ACP90_00965; 3-isopropylmalate/(R)-2-methylmalate dehydratase small subunit: ACP90_01360.
3. (2R,3S)-3-Isopropylmalate <=> 4-Methyl-2-oxopentanoate. (2R,3S)-3-Isopropylmalate + NAD+ <=> (2S)-2-Isopropyl-3-oxosuccinate + NADH + H+ (R04426, EC 1.1.1.85). Catalysed by 3-isopropylmalate dehydrogenase: ACP90_02980, ACP90_20195. Then: 4-Methyl-2-oxopentanoate + CO2 <=> (2S)-2-Isopropyl-3-oxosuccinate (R01652). Non-enzymatic.

Fatty acid biosynthesis, initiation (module M00082, complete in this genome)
1. Acetyl-CoA <=> Malonyl-CoA. ATP + Acetyl-CoA + HCO3- <=> ADP + Orthophosphate + Malonyl-CoA (R00742, EC 6.4.1.2). Catalysed by acetyl-CoA carboxylase, biotin carboxylase subunit: ACP90_13485; acetyl-CoA carboxylase carboxyl transferase subunit alpha: ACP90_02595; acetyl-CoA carboxylase carboxyl transferase subunit beta: ACP90_00695; acetyl-CoA carboxylase biotin carboxyl carrier protein: ACP90_13490.
2. Malonyl-CoA <=> Malonyl-[acyl-carrier protein]. Malonyl-CoA + Acyl-carrier protein <=> CoA + Malonyl-[acyl-carrier protein] (R01626, EC 2.3.1.39). Catalysed by [acyl-carrier-protein] S-malonyltransferase: ACP90_17255.
3. From the substrate of step 1: Acetyl-CoA <=> Acetyl-[acyl-carrier protein]. Reaction R01624.
4. Acetyl-[acyl-carrier protein] + Malonyl-[acyl-carrier protein] <=> Acetoacetyl-[acp]. Reaction R04355 (ACP90_00770, ACP90_17240, ACP90_19960), as in step 1 of module M00083.
  Alternative to steps 3-4: Acetyl-CoA + Malonyl-[acyl-carrier protein] <=> Acetoacetyl-[acp]. Acetyl-CoA + Malonyl-[acyl-carrier protein] <=> Acetoacetyl-[acp] + CoA + CO2 (R10707, EC 2.3.1.180). Catalysed by 3-oxoacyl-[acyl-carrier-protein] synthase III: ACP90_17955, ACP90_26510.

dTDP-L-Rha biosynthesis, Glc-1P => dTDP-L-Rha (module M00793, complete in this genome)
1. D-Glucose 1-phosphate <=> dTDP-glucose. dTTP + D-Glucose 1-phosphate <=> Diphosphate + dTDP-glucose (R02328, EC 2.7.7.24). Catalysed by glucose-1-phosphate thymidylyltransferase: ACP90_06845, ACP90_17865.
2. dTDP-glucose <=> dTDP-4-oxo-6-deoxy-D-glucose. dTDP-glucose <=> dTDP-4-oxo-6-deoxy-D-glucose + H2O (R06513, EC 4.2.1.46). Catalysed by dTDP-glucose 4,6-dehydratase: ACP90_07765.
3. dTDP-4-oxo-6-deoxy-D-glucose <=> dTDP-4-dehydro-beta-L-rhamnose (R06514, EC 5.1.3.13). Catalysed by dTDP-4-dehydrorhamnose 3,5-epimerase: ACP90_17880.
4. dTDP-4-dehydro-beta-L-rhamnose <=> dTDP-L-rhamnose. dTDP-L-rhamnose + NADP+ <=> dTDP-4-dehydro-beta-L-rhamnose + NADPH + H+ (R02777, EC 1.1.1.133). Catalysed by dTDP-4-dehydrorhamnose reductase: ACP90_17870.

Lipoic acid biosynthesis, plants and bacteria, octanoyl-ACP => dihydrolipoyl-E2/H (module M00881, complete in this genome)
1. Octanoyl-[acp] <=> [Lipoyl-carrier protein E2]-N6-octanoyl-L-lysine. Octanoyl-[acp] + Lipoyl-carrier protein E2 <=> [Lipoyl-carrier protein E2]-N6-octanoyl-L-lysine + Acyl-carrier protein (R12427, EC 2.3.1.181). Catalysed by lipoyl(octanoyl) transferase: ACP90_12965.
2. [Lipoyl-carrier protein E2]-N6-octanoyl-L-lysine <=> Enzyme N6-(dihydrolipoyl)lysine. [Lipoyl-carrier protein E2]-N6-octanoyl-L-lysine + [Fe-S] cluster scaffold protein carrying a [4Fe-4S]2+ cluster + 2 S-Adenosyl-L-methionine + 2 Reduced [2Fe-2S] ferredoxin + 8 H+ <=> Enzyme N6-(dihydrolipoyl)lysine + [Fe-S] cluster scaffold protein + 2 Hydrogen sulfide + 4 Fe2+ + 2 L-Methionine + 2 5'-Deoxyadenosine + 2 Oxidized [2Fe-2S] ferredoxin (R12423, EC 2.8.1.8). Catalysed by lipoyl synthase: ACP90_14390.
3. From the substrate of step 1: Octanoyl-[acp] <=> [Glycine cleavage system H]-N6-octanoyl-L-lysine. Octanoyl-[acp] + Glycine cleavage system H <=> [Glycine cleavage system H]-N6-octanoyl-L-lysine + Acyl-carrier protein (R12428, EC 2.3.1.181). Catalysed by lipoyl(octanoyl) transferase: ACP90_12965.
4. [Glycine cleavage system H]-N6-octanoyl-L-lysine <=> Dihydrolipoylprotein. [Glycine cleavage system H]-N6-octanoyl-L-lysine + [Fe-S] cluster scaffold protein carrying a [4Fe-4S]2+ cluster + 2 S-Adenosyl-L-methionine + 2 Reduced [2Fe-2S] ferredoxin + 8 H+ <=> Dihydrolipoylprotein + [Fe-S] cluster scaffold protein + 2 Hydrogen sulfide + 4 Fe2+ + 2 L-Methionine + 2 5'-Deoxyadenosine + 2 Oxidized [2Fe-2S] ferredoxin (R12424, EC 2.8.1.8). Catalysed by lipoyl synthase: ACP90_14390.
